Fructose and mannose metabolism in Shigella sonnei 53G
Subsystem of Path2Models BMID000000140476, a genome-scale metabolic model of Shigella sonnei 53G. It holds 33 reactions and 42 genes.
The model assigns no subsystems; reactions are grouped by the KEGG pathway of their KEGG reaction, so a group may be only a fragment of its pathway. Arrows are two-way because the pipeline did not curate directions.

reaction | equation | compartment | EC | gene rule | PMID
D-fructose-1,6-bisphosphate D-glyceraldehyde-3-phosphate-lyase (glycerone-phosphate-forming) | D-fructofuranose 1,6-bisphosphate(4-) ⇌ D-glyceraldehyde 3-phosphate + glycerone phosphate | intracellular | 4.1.2.13 | SSON53_12580 or SSON53_17930 | -
D-glyceraldehyde-3-phosphate aldose-ketose-isomerase | glycerone phosphate ⇌ D-glyceraldehyde 3-phosphate | intracellular | 5.3.1.1 | SSON53_23700 | -
D-Fructose 1-phosphate D-glyceraldehyde-3-phosphate-lyase | D-glyceraldehyde + glycerone phosphate ⇌ D-fructofuranose 1-phosphate(2-) | intracellular | 4.1.2.13 | SSON53_12580 or SSON53_17930 | -
Protein-N(pai)-phosphohistidine:sugar N(pai)-phosphotransferase | 2 H(+) + Protein histidine + D-fructofuranose 1-phosphate(2-) ⇌ beta-D-fructofuranose + Protein N(pi)-phospho-L-histidine | intracellular | 2.7.1.69 | SSON53_13010 or SSON53_13020 | -
Protein-N(pai)-phosphohistidine:sugar N(pai)-phosphotransferase | 2 H(+) + Protein histidine + D-sorbitol-6-phosphate ⇌ D-mannitol + Protein N(pi)-phospho-L-histidine | intracellular | 2.7.1.69 | SSON53_17985 or SSON53_17990 or SSON53_22000 | -
Protein-N(pai)-phosphohistidine:sugar N(pai)-phosphotransferase | 2 H(+) + D-mannopyranose 6-phosphate(2-) + Protein histidine ⇌ D-mannopyranose + Protein N(pi)-phospho-L-histidine | intracellular | 2.7.1.69 | SSON53_07280 or SSON53_07285 or SSON53_07290 | -
Protein-N(pai)-phosphohistidine:sugar N(pai)-phosphotransferase | 2 H(+) + D-glucitol 6-phosphate + Protein histidine ⇌ D-glucitol + Protein N(pi)-phospho-L-histidine | intracellular | 2.7.1.69 | SSON53_16700 or SSON53_16705 or SSON53_16710 | -
Protein-N(pai)-phosphohistidine:sugar N(pai)-phosphotransferase | 2 H(+) + Protein histidine + L-sorbose 1-phosphate ⇌ L-sorbopyranose + Protein N(pi)-phospho-L-histidine | intracellular | 2.7.1.69 | SSON53_24235 or SSON53_24240 or SSON53_24255 | -
ATP:D-mannose 6-phosphotransferase | H(+) + D-mannopyranose 6-phosphate(2-) + ADP ⇌ D-mannopyranose + ATP | intracellular | 2.7.1.1, 2.7.1.7 | SSON53_07280 or SSON53_07285 or SSON53_07290 | -
alpha-D-Glucose aldose-ketose-isomerase | alpha-D-glucose ⇌ beta-D-fructofuranose | intracellular | 5.3.1.5 | SSON53_22070 | -
ATP:D-fructose 6-phosphotransferase | H(+) + ADP + beta-D-fructofuranose 6-phosphate(2-) ⇌ beta-D-fructofuranose + ATP | intracellular | 2.7.1.1, 2.7.1.4 | SSON53_02005 or SSON53_14360 | -
ATP:D-fructose 1-phosphotransferase | H(+) + ADP + D-fructofuranose 1-phosphate(2-) ⇌ beta-D-fructofuranose + ATP | intracellular | 2.7.1.3 | SSON53_13010 or SSON53_13020 | -
ATP:D-fructose-1-phosphate 6-phosphotransferase | H(+) + D-fructofuranose 1,6-bisphosphate(4-) + ADP ⇌ ATP + D-fructofuranose 1-phosphate(2-) | intracellular | 2.7.1.56 | SSON53_13015 | -
L-Rhamnulose-1-phosphate lactaldehyde-lyase | (S)-lactaldehyde + glycerone phosphate ⇌ L-rhamnulose 1-phosphate(2-) | intracellular | 4.1.2.19 | SSON53_23390 | -
ATP:L-rhamnulose 1-phosphotransferase | H(+) + L-rhamnulose 1-phosphate(2-) + ADP ⇌ L-rhamnulose + ATP | intracellular | 2.7.1.5 | SSON53_23400 | -
L-Rhamnose ketol-isomerase | L-rhamnulose ⇌ L-rhamnopyranose | intracellular | 5.3.1.14 | SSON53_23395 | -
L-Fuculose-1-phosphate lactaldehyde-lyase | (S)-lactaldehyde + glycerone phosphate ⇌ L-fuculose 1-phosphate(2-) | intracellular | 4.1.2.17 | SSON53_17325 | -
ATP:L-fuculose 1-phosphotransferase | H(+) + L-fuculose 1-phosphate(2-) + ADP ⇌ L-fuculose + ATP | intracellular | 2.7.1.51 | SSON53_17340 | -
L-fucose aldose-ketose-isomerase | L-fuculose ⇌ L-fucose | intracellular | 5.3.1.25, 5.3.1.3 | SSON53_17335 | -
ATP:D-fructose-6-phosphate 1-phosphotransferase | H(+) + D-fructofuranose 1,6-bisphosphate(4-) + ADP ⇌ ATP + beta-D-fructofuranose 6-phosphate(2-) | intracellular | 2.7.1.11 | SSON53_08070 or SSON53_23685 or SSON53_23730 or SSON53_25475 | -
D-Fructose-1,6-bisphosphate 1-phosphohydrolase | H2O + D-fructofuranose 1,6-bisphosphate(4-) ⇌ beta-D-fructofuranose 6-phosphate(2-) + phosphate | intracellular | 3.1.3.11 | SSON53_23730 or SSON53_25475 or SSON53_08070 or SSON53_23685 | -
D-Mannitol-1-phosphate:NAD+ 5-oxidoreductase | H(+) + NADH(2-) + beta-D-fructofuranose 6-phosphate(2-) ⇌ NAD(+) + D-sorbitol-6-phosphate | intracellular | 1.1.1.140, 1.1.1.17 | SSON53_21995 | -
D-sorbitol-6-phosphate:NAD 2-oxidoreductase | H(+) + NADH(2-) + beta-D-fructofuranose 6-phosphate(2-) ⇌ D-glucitol 6-phosphate + NAD(+) | intracellular | 1.1.1.140 | SSON53_16720 or SSON53_24260 | -
D-mannose-6-phosphate aldose-ketose-isomerase | beta-D-fructofuranose 6-phosphate(2-) ⇌ D-mannopyranose 6-phosphate(2-) | intracellular | 5.3.1.8 | SSON53_08960 | -
D-mannose 6-phosphate 1,6-phosphomutase | alpha-D-mannose 1-phosphate(2-) ⇌ D-mannopyranose 6-phosphate(2-) | intracellular | 5.4.2.8 | SSON53_12355 | -
diphosphate:D-fructose-6-phosphate 1-phosphotransferase | H(+) + D-fructofuranose 1,6-bisphosphate(4-) + phosphate ⇌ diphosphate(3-) + beta-D-fructofuranose 6-phosphate(2-) | intracellular | 2.7.1.90 | SSON53_08070 or SSON53_23685 or SSON53_23730 or SSON53_25475 | -
GTP:alpha-D-mannose-1-phosphate guanylyltransferase | H(+) + GTP + alpha-D-mannose 1-phosphate(2-) ⇌ diphosphate(3-) + GDP-alpha-D-mannose | intracellular | 2.7.7.13 | SSON53_12360 | -
GDP-mannose 4,6-hydro-lyase (GDP-4-dehydro-6-deoxy-D-mannose-forming) | H2O + GDP-4-dehydro-6-deoxy-alpha-D-mannose(2-) ⇌ GDP-alpha-D-mannose | intracellular | 4.2.1.47 | SSON53_12380 | -
GDP:D-mannose-1-phosphate guanylyltransferase | H(+) + GDP-alpha-D-mannose + phosphate ⇌ H(+) + GDP(2-) + alpha-D-mannose 1-phosphate(2-) | intracellular | 2.7.7.22 | SSON53_12360 | -
GDP-L-fucose:NADP+ 4-oxidoreductase (3,5-epimerizing) | H(+) + GDP-4-dehydro-6-deoxy-alpha-D-mannose(2-) + NADPH ⇌ GDP-beta-L-fucose(2-) + NADP(+) | intracellular | 1.1.1.271 | SSON53_12375 | -
R02261 | pyruvate + (S)-lactaldehyde ⇌ 2-dehydro-3-deoxy-L-rhamnonate | intracellular | 4.1.2.- | SSON53_13480 | -
L-Rhamnonate hydro-lyase | H2O + 2-dehydro-3-deoxy-L-rhamnonate ⇌ L-rhamnonate | intracellular | 4.2.1.90 | SSON53_13490 | -
alpha-D-mannosyl-3-phosphoglycerate phosphohydrolase | 2-(alpha-D-mannosyl)-D-glycerate + phosphate ⇌ 2-(alpha-D-mannosyl)-3-phosphonatoglycerate(3-) + H2O | intracellular | 3.1.3.70 | SSON53_11910 | -

Genes: SSON53_12580, SSON53_17930, SSON53_23700, SSON53_08070, SSON53_23685, SSON53_23730, SSON53_25475, SSON53_13010, SSON53_13020, SSON53_22070, SSON53_17985, SSON53_17990, SSON53_22000, SSON53_07280, SSON53_07285, SSON53_07290, SSON53_02005, SSON53_14360, SSON53_21995, SSON53_08960, SSON53_12355, SSON53_12375, SSON53_12380, SSON53_12360, SSON53_16720, SSON53_24260, SSON53_16700, SSON53_16705, SSON53_16710, SSON53_13015, SSON53_23395, SSON53_23400, SSON53_23390, SSON53_13490, SSON53_13480, SSON53_17340, SSON53_17325, SSON53_24235, SSON53_24240, SSON53_24255, SSON53_17335, SSON53_11910